1226325.0 (lanl/friendlyNets): Peptidoglycan biosynthesis
Organism: Clostridium sp. KLE 1755
6 reactions and 4 genes.
The model file names no subsystems; reactions are grouped by the subsystem or pathway that their identifiers have in BiGG, VMH, KEGG or MetaCyc, so a group may be only a fragment of its pathway.

reaction | equation | compartment | EC | gene rule | PMID
rxn03141_c0: UDP-N-acetylmuramoyl-L-alanyl-D-glutamyl-L-lysine:alanyl-D-alanine | Ala-Ala + UDP-N-acetylmuramoyl-L-alanyl-gamma-D-glutamyl-L-lysine + ATP => ADP + Phosphate + H+ + UDPMurAc(oyl-L-Ala-D-gamma-Glu-L-Lys-D-Ala-D-Ala) | cytosol | 6.3.2.10 | WP_268062062.1 | -
rxn03903_c0: UDPMurAc(oyl-L-Ala-D-gamma-Glu-L-Lys-D-Ala-D-Ala):undecaprenyl-phosphate phospho-N-acetylmuramoyl-pentapeptide-transferase | Undecaprenylphosphate + UDPMurAc(oyl-L-Ala-D-gamma-Glu-L-Lys-D-Ala-D-Ala) <=> MurAc(oyl-L-Ala-D-gamma-Glu-L-Lys-D-Ala-D-Ala)-diphospho- undecaprenol + UMP | cytosol | 2.7.8.13 | WP_268062063.1 | -
rxn03904_c0: UDP-N-acetylmuramoyl-L-alanyl-gamma-D-glutamyl-meso-2,6-diaminopimeloyl-D-alanyl-D-alanine:undecaprenyl-phosphate phospho-N-acetylmuramoyl-pentapeptide-transferase | UDP-N-acetylmuramoyl-L-alanyl-D-glutamyl-6-carboxy-L-lysyl-D-alanyl- D-alanine + Undecaprenylphosphate <=> UMP + Undecaprenyl-diphospho-N-acetylmuramoyl-L-alanyl-D-glutamyl-meso-2-6-diaminopimeloyl-D-alanyl-D-alanine | cytosol | 2.7.8.13 | WP_268062063.1 | -
rxn03408_c0: UDP-N-acetyl-D-glucosamine:undecaprenyl-diphospho-N-acetylmuramoyl-L-alanyl-gamma-D-glutamyl-meso-2,6-diaminopimeloyl-D-alanyl-D-alanine 4-beta-N-acetylglucosaminlytransferase | UDP-N-acetylglucosamine + Undecaprenyl-diphospho-N-acetylmuramoyl-L-alanyl-D-glutamyl-meso-2-6-diaminopimeloyl-D-alanyl-D-alanine <=> Undecaprenyl-diphospho-N-acetylmuramoyl--N-acetylglucosamine-L-ala-D-glu-meso-2-6-diaminopimeloyl-D-ala-D-ala + UDP | cytosol | 2.4.1.227 | WP_268061836.1 | -
rxn03933_c0: UDP-N-acetyl-D-glucosamine:N-acetyl-alpha-D-muramyl(oyl-L-Ala-gamma-D-Glu-L-Lys-D-Ala-D-Ala)-diphosphoundecaprenol 4-beta-N-acetylglucosaminlytransferase | UDP-N-acetylglucosamine + MurAc(oyl-L-Ala-D-gamma-Glu-L-Lys-D-Ala-D-Ala)-diphospho- undecaprenol <=> Undecaprenyl-diphospho-N-acetylmuramoyl-(N-acetylglucosamine)-L-alanyl-gamma-D-glutamyl-L-lysyl-D-alanyl-D-alanine + UDP | cytosol | 2.4.1.227 | WP_268061836.1 | -
rxn03901_c0: Undecaprenyl-diphosphate phosphohydrolase | H2O + Bactoprenyl diphosphate => Phosphate + 2 H+ + Undecaprenylphosphate | cytosol | 3.6.1.27 | WP_268061591.1 | -